beta-Alanine metabolism in Myroides injenensis M09-0166
Subsystem of 1008457.3 (emmamglass/ProbioticsAndWomensHealth), a genome-scale metabolic model of Myroides injenensis M09-0166. It holds 5 reactions and 6 genes.
The model file names no subsystems; reactions are grouped by the subsystem or pathway that their identifiers have in BiGG, VMH, KEGG or MetaCyc, so a group may be only a fragment of its pathway.
Identifiers like ngv:CDO52_07320 are KEGG genes, often of other species, which seem to stand in for this genome's matching genes.

- 3-Hydroxypropanoyl-CoA ⇌ Acrylyl-CoA + H2O in the cytosol. 3-Hydroxypropionyl-CoA hydro-lyase (EC 4.2.1.116, 4.2.1.17), encoded by ngv:CDO52_07320 or spor:SporoP33_05790.
- Acrylyl-CoA + FADH2 → Propionyl-CoA + FAD in the cytosol. Propanoyl-Coa:(Acceptor) 2,3-Oxidoreductase (EC 1.3.99.3), encoded by sphz:E3D81_05400.
- 3-Aminopropanal + H2O + NAD ⇌ beta-Alanine + NADH + 2 H+ in the cytosol. 3-aminopropanal:NAD+ oxidoreductase (EC 1.2.1.-, 1.2.1.19, 1.2.1.3), encoded by myr:MYRA21_1077.
- ATP + beta-Alanine + Pantoate → PAN + PPi + AMP + 2 H+ in the cytosol. Pantoate:Beta-Alanine Ligase (Amp-Forming) (EC 6.3.2.1), encoded by mpw:MPR_0141.
- L-Aspartate + H+ → beta-Alanine + CO2 in the cytosol. L-Aspartate 1-Carboxy-Lyase (Beta-Alanine-Forming) (EC 4.1.1.11, 4.1.1.15), encoded by myr:MYRA21_1306.

Genes: ngv:CDO52_07320, spor:SporoP33_05790, sphz:E3D81_05400, myr:MYRA21_1077, mpw:MPR_0141, myr:MYRA21_1306